Cardiolipin Biosynthesis CL(13:0/13:0/15:0/i-20:0) (SMP0303108)

Organism: Mus musculus
Category: Metabolite Pathway / Metabolic

Description
Cardiolipin (CL) is an important component of the inner mitochondrial membrane where it constitutes about 20% of the total lipid composition. It is essential for the optimal function of numerous enzymes that are involved in mitochondrial energy metabolism (Wikipedia). Cardiolipin biosynthesis occurs mainly in the mitochondria, but there also exists an alternative synthesis route for CDP-diacylglycerol that takes place in the endoplasmic reticulum. This second route may supplement this pathway. All membrane-localized enzymes are coloured dark green in the image. First, dihydroxyacetone phosphate (or glycerone phosphate) from glycolysis is used by the cytosolic enzyme glycerol-3-phosphate dehydrogenase [NAD(+)] to synthesize sn-glycerol 3-phosphate. Second, the mitochondrial outer membrane enzyme glycerol-3-phosphate acyltransferase esterifies an acyl-group to the sn-1 position of sn-glycerol 3-phosphate to form 1-acyl-sn-glycerol 3-phosphate (lysophosphatidic acid or LPA). Third, the enzyme 1-acyl-sn-glycerol-3-phosphate acyltransferase converts LPA into phosphatidic acid (PA or 1,2-diacyl-sn-glycerol 3-phosphate) by esterifying an acyl-group to the sn-2 position of the glycerol backbone. PA is then transferred to the inner mitochondrial membrane to continue cardiolipin synthesis. Fourth, magnesium-dependent phosphatidate cytidylyltransferase catalyzes the conversion of PA into CDP-diacylglycerol. Fifth, CDP-diacylglycerol--glycerol-3-phosphate 3-phosphatidyltransferase synthesizes phosphatidylglycerophosphate (PGP). Sixth, phosphatidylglycerophosphatase and protein-tyrosine phosphatase dephosphorylates PGP to form phosphatidylglycerol (PG). Last, cardiolipin synthase catalyzes the synthesis of cardiolipin by transferring a phosphatidyl group from a second CDP-diacylglycerol to PG. It requires a divalent metal cation cofactor.

Reactions among these elements
1. Dihydroxyacetone phosphate + NADH => Glycerol 3-phosphate + NAD; catalyst: Glycerol-3-phosphate dehydrogenase [NAD(+)], cytoplasmic (Gpd1)

Proteins
Glycerol-3-phosphate dehydrogenase [NAD(+)], cytoplasmic (Gpd1, P13707); Glycerol-3-phosphate dehydrogenase [NAD(+)], cytoplasmic (Gpd1, Q5DTS5); 1-Acyl-sn-glycerol-3-phosphate acyltransferase epsilon (Agpat5, Q9D1E8); 1-acyl-sn-glycerol-3-phosphate acyltransferase epsilon (Agpat5, Q8CGN6); Phosphatidate cytidylyltransferase 2 (Cds2, Q99L43); Phosphatidate cytidylyltransferase 2 (Cds2, Q6NSU1); CDP-diacylglycerol--glycerol-3-phosphate 3-phosphatidyltransferase, mitochondrial (Pgs1, Q8BHF7); CDP-diacylglycerol--glycerol-3-phosphate 3-phosphatidyltransferase, mitochondrial (Pgs1, Q8R4R7); Phosphatidylglycerophosphatase and protein-tyrosine phosphatase 1 (Ptpmt1, Q66GT5); Phosphatidylglycerophosphatase and protein-tyrosine phosphatase 1 (Ptpmt1, Q9D622); Glycerol-3-phosphate acyltransferase; Cardiolipin synthase

Genes in the diagram
Gpam, Crls1

Metabolites
Coenzyme A; Cytidine monophosphate; Cytidine triphosphate; Dihydroxyacetone phosphate; Glycerol 3-phosphate; Hydrogen Ion; NAD; NADH; PG(16:0/16:0); Phosphate; Pyrophosphate; Tridecanoyl-CoA; Water

References
PMID 3027100, PMID 3755721, PMID 3015943, PMID 1721057, PMID 16682971, PMID 16141072